Nucleotide sugar metabolism in Cutibacterium acnes TypeIA2 P acn17
Subsystem of AGORA2 Cutibacterium acnes TypeIA2 P acn17, a genome-scale metabolic model of Cutibacterium acnes TypeIA2 P acn17, version 2.01. It holds 3 reactions and 5 genes.

- CDP-3,6-dideoxy-D-glucose <=> CDP-3,6-dideoxy-D-mannose in the cytosol. CDP-3,6-dideoxy-D-glucose 2-epimerase, encoded by TIA2EST22_RS00770.
- dTTP + D-Glucose 1-phosphate + H+ => dTDP-glucose(2-) + Diphosphate in the cytosol. Glucose-1-Phosphate Thymidylyltransferase (EC 2.7.7.24), encoded by TIA2EST22_RS11335 or WP_002515732.1. MetaNetX MNXR69063.
- ATP + alpha-D-Ribose 5-phosphate <=> ADP + H+ + D-Ribose 1,5-bisphosphate in the cytosol. ATP:D-ribose-5-phosphate 1-phosphotransferase, encoded by WP_002518996.1 or TIA2EST22_RS05200.